One carbon pool by folate - Aggregatibacter actinomycetemcomitans 624
KEGG pathway aact00670
Organism: Aggregatibacter actinomycetemcomitans 624 (Prokaryotes > Bacteria > other Gammaproteobacteria > Aggregatibacter)
Derived from the reference map by orthology, which does not show that the pathway is active here.
Class: Metabolism > Metabolism of cofactors and vitamins

C1-unit interconversion, prokaryotes (module M00140, partly present)
Step 1: Tetrahydrofolate <=> 5,10-Methylenetetrahydrofolate. 5,10-Methylenetetrahydrofolate + Glycine + H2O <=> Tetrahydrofolate + L-Serine (R00945, EC 2.1.2.1). Catalysed by glycine hydroxymethyltransferase: glyA (ACT75_09590).
Step 2: 5,10-Methylenetetrahydrofolate <=> 5,10-Methenyltetrahydrofolate. 5,10-Methylenetetrahydrofolate + NADP+ <=> 5,10-Methenyltetrahydrofolate + NADPH (R01220, EC 1.5.1.5). Catalysed by methylenetetrahydrofolate dehydrogenase (NADP+) / methenyltetrahydrofolate cyclohydrolase: ACT75_06255.
Step 3: 5,10-Methenyltetrahydrofolate <=> 10-Formyltetrahydrofolate. 5,10-Methenyltetrahydrofolate + H2O <=> 10-Formyltetrahydrofolate + H+ (R01655, EC 3.5.4.9). Catalysed by methylenetetrahydrofolate dehydrogenase (NADP+) / methenyltetrahydrofolate cyclohydrolase: ACT75_06255.
Step 4: 10-Formyltetrahydrofolate <=> Tetrahydrofolate. Reaction R00943. No gene is listed for this step.

Further reactions
- 5,10-Methylenetetrahydrofolate <=> Dihydrofolate. dUMP + 5,10-Methylenetetrahydrofolate <=> Dihydrofolate + dTMP (R02101, EC 2.1.1.45). Catalysed by thymidylate synthase: ACT75_09085.
- Dihydrofolate <=> Tetrahydrofolate. Tetrahydrofolate + NAD+ <=> Dihydrofolate + NADH + H+ (R00936, EC 1.5.1.3). Catalysed by dihydrofolate reductase: ACT75_05770.
- Dihydrofolate <=> Tetrahydrofolate. Tetrahydrofolate + NADP+ <=> Dihydrofolate + NADPH + H+ (R00939, EC 1.5.1.3). Catalysed by dihydrofolate reductase: ACT75_05770.
- 5,10-Methylenetetrahydrofolate => 5-Methyltetrahydrofolate. 5-Methyltetrahydrofolate + NAD+ <=> 5,10-Methylenetetrahydrofolate + NADH + H+ (R07168, EC 1.5.1.54). Catalysed by methylenetetrahydrofolate reductase (NADH): metF (ACT75_01000).
- Folinic acid => 5,10-Methenyltetrahydrofolate. ATP + Folinic acid + H+ <=> ADP + Orthophosphate + 5,10-Methenyltetrahydrofolate (R02301, EC 6.3.3.2). Catalysed by 5-formyltetrahydrofolate cyclo-ligase: ACT75_04225.
- 10-Formyltetrahydrofolate => Tetrahydrofolate. 10-Formyltetrahydrofolate + H2O <=> Formate + Tetrahydrofolate (R00944, EC 3.5.1.10). Catalysed by formyltetrahydrofolate deformylase: ACT75_00535.
- 10-Formyltetrahydrofolate => Tetrahydrofolate. L-Methionyl-tRNA + 10-Formyltetrahydrofolate <=> Tetrahydrofolate + N-Formylmethionyl-tRNA (R03940, EC 2.1.2.9). Catalysed by methionyl-tRNA formyltransferase: fmt (ACT75_03905).
- Folate => Tetrahydrofolate. Tetrahydrofolate + 2 NAD+ <=> Folate + 2 NADH + 2 H+ (R00937, EC 1.5.1.3). Catalysed by dihydrofolate reductase: ACT75_05770.
- Folate => Tetrahydrofolate. Tetrahydrofolate + 2 NADP+ <=> Folate + 2 NADPH + 2 H+ (R00940, EC 1.5.1.3). Catalysed by dihydrofolate reductase: ACT75_05770.
- Folate <=> Dihydrofolate. Dihydrofolate + NAD+ <=> Folate + NADH + H+ (R02235, EC 1.5.1.3). Catalysed by dihydrofolate reductase: ACT75_05770.
- Folate <=> Dihydrofolate. Dihydrofolate + NADP+ <=> Folate + NADPH + H+ (R02236, EC 1.5.1.3). Catalysed by dihydrofolate reductase: ACT75_05770.

Modules complete in this genome
- Tetrahydrofolate biosynthesis, GTP => THF (M00126)
